# Biosynthesis of nucleotide sugars - Leptosomus discolor (cuckoo roller)
KEGG pathway ldi01250
Organism: Leptosomus discolor (cuckoo roller) (Eukaryotes > Animals > Birds > other Telluraves)
Projected from a reference pathway through KEGG orthologs, so not all of it need apply to this organism.
Class: Pathway map

## CMP-Neu5Ac/Neu5Gc biosynthesis, animals, UDP-GlcNAc => CMP-Neu5Ac => CMP-Neu5Gc (module M00955, complete in this genome)
Step 1: UDP-N-acetyl-alpha-D-glucosamine => N-Acetyl-D-mannosamine. UDP-N-acetyl-alpha-D-glucosamine + H2O <=> N-Acetyl-D-mannosamine + UDP (R00414, EC 3.2.1.183). Catalysed by bifunctional UDP-N-acetylglucosamine 2-epimerase / N-acetylmannosamine kinase: GNE (104347190).
Step 2: N-Acetyl-D-mannosamine => N-Acetyl-D-mannosamine 6-phosphate. ATP + N-Acetyl-D-mannosamine <=> ADP + N-Acetyl-D-mannosamine 6-phosphate (R02705, EC 2.7.1.60). Catalysed by bifunctional UDP-N-acetylglucosamine 2-epimerase / N-acetylmannosamine kinase: GNE.
Step 3: N-Acetyl-D-mannosamine 6-phosphate => N-Acetylneuraminate 9-phosphate. N-Acetylneuraminate 9-phosphate + Orthophosphate <=> N-Acetyl-D-mannosamine 6-phosphate + Phosphoenolpyruvate + H2O (R04435, EC 2.5.1.56, 2.5.1.57). Catalysed by sialic acid synthase: NANS (104355132).
Step 4: N-Acetylneuraminate 9-phosphate => N-Acetylneuraminate. N-Acetylneuraminate 9-phosphate + H2O <=> N-Acetylneuraminate + Orthophosphate (R01805, EC 3.1.3.29). Catalysed by N-acylneuraminate-9-phosphatase: NANP (104340327).
Step 5: N-Acetylneuraminate <=> CMP-N-acetylneuraminate. CTP + N-Acetylneuraminate <=> Diphosphate + CMP-N-acetylneuraminate (R01117, EC 2.7.7.43). Catalysed by N-acylneuraminate/3-deoxy-D-glycero-D-galacto-nononate cytidylyltransferase: CMAS (104346311).
Step 6: CMP-N-acetylneuraminate <=> CMP-N-glycoloylneuraminate. Reaction R01115. No gene is listed for this step.

## UDP-GlcNAc biosynthesis, eukaryotes, Fru-6P => UDP-GlcNAc (module M00892, complete in this genome)
Step 1: D-Fructose 6-phosphate => D-Glucosamine 6-phosphate. L-Glutamine + D-Fructose 6-phosphate <=> L-Glutamate + D-Glucosamine 6-phosphate (R00768, EC 2.6.1.16). Catalysed by glutamine---fructose-6-phosphate transaminase (isomerizing): GFPT2 (104340721), GFPT1 (104349472).
Step 2: D-Glucosamine 6-phosphate => N-Acetyl-D-glucosamine 6-phosphate. Acetyl-CoA + D-Glucosamine 6-phosphate <=> CoA + N-Acetyl-D-glucosamine 6-phosphate (R02058, EC 2.3.1.4). Catalysed by glucosamine-phosphate N-acetyltransferase: GNPNAT1 (104343445).
Step 3: N-Acetyl-D-glucosamine 6-phosphate <=> N-Acetyl-alpha-D-glucosamine 1-phosphate (R08193, EC 5.4.2.3). Catalysed by phosphoacetylglucosamine mutase: PGM3 (104354635).
Step 4: N-Acetyl-alpha-D-glucosamine 1-phosphate => UDP-N-acetyl-alpha-D-glucosamine. UTP + N-Acetyl-alpha-D-glucosamine 1-phosphate <=> Diphosphate + UDP-N-acetyl-alpha-D-glucosamine (R00416, EC 2.7.7.23). Catalysed by UDP-N-acetylglucosamine/UDP-N-acetylgalactosamine diphosphorylase: UAP1L1 (104341336), UAP1 (104352230).

## UDP-Glc biosynthesis, Glc => UDP-Glc (module M00549, complete in this genome)
Step 1: alpha-D-Glucose => alpha-D-Glucose 6-phosphate. ATP + alpha-D-Glucose <=> ADP + alpha-D-Glucose 6-phosphate (R01786, EC 2.7.1.1). Catalysed by hexokinase: HK1 (104341308), HKDC1 (104343957), HK2 (104343979), HK3 (104348088).
Step 2: alpha-D-Glucose 6-phosphate => D-Glucose 1-phosphate. D-Glucose 1-phosphate <=> alpha-D-Glucose 6-phosphate (R00959, EC 5.4.2.2). Catalysed by phosphoglucomutase: PGM1 (104352090); phosphoglucomutase / phosphopentomutase: PGM2 (104340561).
Step 3: D-Glucose 1-phosphate => UDP-glucose. UTP + D-Glucose 1-phosphate <=> Diphosphate + UDP-glucose (R00289, EC 2.7.7.9). Catalysed by UTP--glucose-1-phosphate uridylyltransferase: UGP2 (104347363).

## GDP-Man biosynthesis, Man => GDP-Man (module M01015, complete in this genome)
Step 1: D-Mannose => D-Mannose 6-phosphate. ATP + D-Mannose <=> ADP + D-Mannose 6-phosphate (R01326, EC 2.7.1.1). Catalysed by hexokinase: HK1, HKDC1, HK2, HK3.
Step 2: D-Mannose 6-phosphate <=> D-Mannose 1-phosphate (R01818, EC 5.4.2.8). Catalysed by phosphomannomutase: PMM2 (104348123), PMM1 (104350702).
Step 3: D-Mannose 1-phosphate => GDP-mannose. GTP + D-Mannose 1-phosphate <=> Diphosphate + GDP-mannose (R00885, EC 2.7.7.13). Catalysed by mannose-1-phosphate guanylyltransferase: GMPPA (104343175), GMPPB (104352482).

## UDP-Xyl/L-Ara biosynthesis, UDP-Glc => UDP-Xyl => UDP-L-Ala (module M00997, partly present)
Step 1: UDP-glucose => UDP-glucuronate. UDP-glucose + H2O + 2 NAD+ <=> UDP-glucuronate + 2 NADH + 2 H+ (R00286, EC 1.1.1.22). Catalysed by UDPglucose 6-dehydrogenase: UGDH (104347620).
Step 2: UDP-glucuronate => UDP-D-xylose. UDP-glucuronate <=> UDP-D-xylose + CO2 (R01384, EC 4.1.1.35). Catalysed by UDP-glucuronate decarboxylase: UXS1 (104353791).
Step 3: UDP-D-xylose <=> UDP-L-arabinose. Reaction R01473. No gene is listed for this step.

## Further reactions
- dTDP-glucose => dTDP-4-oxo-6-deoxy-D-glucose. dTDP-glucose <=> dTDP-4-oxo-6-deoxy-D-glucose + H2O (R06513, EC 4.2.1.46). Catalysed by dTDP-glucose 4,6-dehydratase: TGDS (104343063).
- D-Fructose 6-phosphate <=> D-Mannose 6-phosphate. D-Mannose 6-phosphate <=> D-Fructose 6-phosphate (R00772, EC 5.3.1.8). Catalysed by mannose-6-phosphate isomerase: MPI (104352107).
- N-Acetyl-alpha-D-galactosamine 1-phosphate => UDP-N-acetyl-D-galactosamine. UTP + N-Acetyl-alpha-D-galactosamine 1-phosphate <=> Diphosphate + UDP-N-acetyl-D-galactosamine (R10183, EC 2.7.7.83). Catalysed by UDP-N-acetylglucosamine/UDP-N-acetylgalactosamine diphosphorylase: UAP1L1, UAP1.
- D-Mannose 6-phosphate => 3-Deoxy-D-glycero-D-galacto-non-2-ulopyranosonate 9-phosphate. Phosphoenolpyruvate + D-Mannose 6-phosphate + H2O <=> 3-Deoxy-D-glycero-D-galacto-non-2-ulopyranosonate 9-phosphate + Orthophosphate (R11439, EC 2.5.1.132). Catalysed by sialic acid synthase: NANS.
- 3-Deoxy-D-glycero-D-galacto-non-2-ulopyranosonate => CMP-3-deoxy-D-glycero-D-galacto-non-2-ulopyranosonate. CTP + 3-Deoxy-D-glycero-D-galacto-non-2-ulopyranosonate <=> Diphosphate + CMP-3-deoxy-D-glycero-D-galacto-non-2-ulopyranosonate (R11441, EC 2.7.7.92). Catalysed by N-acylneuraminate/3-deoxy-D-glycero-D-galacto-nononate cytidylyltransferase: CMAS.
- alpha-D-Galactose => alpha-D-Galactose 1-phosphate. ATP + alpha-D-Galactose <=> ADP + alpha-D-Galactose 1-phosphate (R01092, EC 2.7.1.6). Catalysed by galactokinase: GALK1 (104354939).
- GDP-4-dehydro-6-deoxy-D-mannose => GDP-L-fucose. GDP-L-fucose + NADP+ <=> GDP-4-dehydro-6-deoxy-D-mannose + NADPH + H+ (R05692, EC 1.1.1.271). Catalysed by GDP-L-fucose synthase: GFUS (104343210).
- UDP-glucose <=> UDP-alpha-D-galactose (R00291, EC 5.1.3.2). Catalysed by UDP-glucose 4-epimerase: GALE (104339993).
- alpha-D-Glucose 6-phosphate <=> D-Fructose 6-phosphate (R13199, EC 5.3.1.9). Catalysed by glucose-6-phosphate isomerase: GPI (104340354).
- D-Fructose => D-Fructose 6-phosphate. ATP + D-Fructose <=> ADP + D-Fructose 6-phosphate (R00760, EC 2.7.1.1). Catalysed by hexokinase: HK1, HKDC1, HK2, HK3.
- D-Glucosamine => D-Glucosamine 6-phosphate. ATP + D-Glucosamine <=> ADP + D-Glucosamine 6-phosphate (R01961, EC 2.7.1.1). Catalysed by hexokinase: HK1, HKDC1, HK2, HK3.
- N-Acetyl-D-galactosamine => N-Acetyl-alpha-D-galactosamine 1-phosphate. N-Acetyl-D-galactosamine + ATP <=> N-Acetyl-alpha-D-galactosamine 1-phosphate + ADP (R08967, EC 2.7.1.157). Catalysed by N-acetylgalactosamine kinase: GALK2 (104343953).

## Modules complete in this genome
- UDP-Glc biosynthesis, Glc => UDP-Glc (M00549)
- UDP-GlcNAc biosynthesis, eukaryotes, Fru-6P => UDP-GlcNAc (M00892)
- CMP-Neu5Ac/Neu5Gc biosynthesis, animals, UDP-GlcNAc => CMP-Neu5Ac => CMP-Neu5Gc (M00955)
- GDP-Man biosynthesis, Man => GDP-Man (M01015)
- GDP-Man biosynthesis, Fru-6P => GDP-Man (M01000)
